Carbon fixation in photosynthetic organisms in an organism or community that the file does not name
Subsystem of 511145.12.PATRIC.KEGGprot.bhi (csbl/cdifficile_diet_interactions), a genome-scale metabolic model of an organism or community that the file does not name. It holds 3 reactions and 7 genes.
The model file names no subsystems; reactions are grouped by the subsystem or pathway that their identifiers have in BiGG, VMH, KEGG or MetaCyc, so a group may be only a fragment of its pathway.
Identifiers like eco:b2465 are KEGG genes, often of other species, which seem to stand in for this genome's matching genes.

1. Transketolase, Putative (rxn31366_c), EC 2.2.1.1
   D-fructose-6-phosphate + Glyceraldehyde3-phosphate <=> D-Xylulose5-phosphate + D-Erythrose4-phosphate  (cytosol)
   Genes: eco:b2465 or eco:b2935 or apv:Apar_0129

2. Sedoheptulose 1,7-Bisphosphate D-Glyceraldehyde-3-Phosphate-Lyase (rxn31868_c), EC 4.1.2.-, 4.1.2.13
   Glycerone-phosphate + D-Erythrose4-phosphate <=> Sedoheptulose 1,7-bisphosphate  (cytosol)
   Genes: has:Halsa_0384 or eco:b2925 or eco:b2097

3. 5-phosphoribulose kinase (rxn38263_c), EC 2.7.1.19
   ATP + D-Ribulose5-phosphate <=> D-Ribulose 1,5-bisphosphate + ADP + H+  (cytosol)
   Genes: eco:b3355

Genes: eco:b2465, eco:b2935, apv:Apar_0129, has:Halsa_0384, eco:b2925, eco:b2097, eco:b3355